One subsystem of Pseudomonas aeruginosa PAO1 SEED model (binfalse/BiVeS-SBML), a genome-scale metabolic model of Pseudomonas aeruginosa PAO1: 14 reactions and 18 genes.

- 2-Hydroxybutanedioic acid <-> H2O + Fumarate in the cytosol. (S)-Malate hydro-lyase (EC 4.2.1.2), encoded by (peg.4333) or (peg.4470) or (peg.855).
- ATP + CoA + Succinate <-> ADP + Phosphate + Succinyl-CoA in the cytosol. Succinate:CoA ligase (ADP-forming) (EC 6.2.1.5), encoded by peg.1589 and peg.1590.
- Succinyl-CoA + Enzyme N6-(dihydrolipoyl)lysine <-> CoA + [Dihydrolipoyllysine-residue_succinyltransferase] S-succinyldihydrolipoyllysine_C12H20NO4S2 in the cytosol. succinyl-CoA:enzyme N6-(dihydrolipoyl)lysine S-succinyltransferase (EC 2.3.1.61), encoded by peg.1587.
- Enzyme N6-(lipoyl)lysine + 3-Carboxy-1-hydroxypropyl-ThPP <-> TPP + [Dihydrolipoyllysine-residue_succinyltransferase] S-succinyldihydrolipoyllysine_C12H20NO4S2 in the cytosol. 3-Carboxy-1-hydroxypropyl-ThPP:lipoamde (EC 1.2.4.2), encoded by peg.1586.
- 2-Oxoglutarate + TPP + H+ -> CO2 + 3-Carboxy-1-hydroxypropyl-ThPP in the cytosol. 2-Oxoglutarate:Thiamin diphosphate 2-oxidoreductase(decarboxylating (EC 1.2.4.2), encoded by peg.1586.
- NAD + Enzyme N6-(dihydrolipoyl)lysine <-> NADH + H+ + Enzyme N6-(lipoyl)lysine in the cytosol. Dihydrolipoamide:NAD+ oxidoreductase (EC 1.8.1.4), encoded by (peg.1588) or (peg.2250) or (peg.4826).
- FAD + 2-Hydroxybutanedioic acid <-> Oxaloacetate + FADH2 in the cytosol. (S)-Malate:(acceptor) oxidoreductase (EC 1.1.99.16), encoded by (peg.3452) or (peg.4640).
- H2O + Acetyl-CoA + Oxaloacetate -> CoA + H+ + Citrate in the cytosol. Citrate oxaloacetate-lyase ((pro-3S)-CH2COO- -> acetyl-CoA) (EC 2.3.3.1), encoded by peg.1581.
- Citrate <-> Isocitrate in the cytosol. citrate hydro-lyase (EC 4.2.1.3), encoded by (peg.1563) or (peg.1788).
- NADP + Isocitrate <-> NADPH + H+ + Oxalosuccinate in the cytosol. Isocitrate:NADP+ oxidoreductase (decarboxylating) (EC 1.1.1.42), encoded by peg.2623 and peg.2624.
- H+ + Oxalosuccinate -> CO2 + 2-Oxoglutarate in the cytosol. Oxalosuccinate:NADP+ oxidoreductase (decarboxylating) (EC 1.1.1.42), encoded by peg.2623 and peg.2624.
- Isocitrate <-> H2O + cis-Aconitate in the cytosol. isocitrate hydro-lyase (EC 4.2.1.3), encoded by peg.1788.
- Citrate <-> H2O + cis-Aconitate in the cytosol. citrate hydro-lyase (EC 4.2.1.3), encoded by peg.1788.
- Citrate <-> Acetate + Oxaloacetate in the cytosol. Citrate oxaloacetate-lyase ((pro-3S)-CH2COO- -->acetate) (EC 4.1.3.6), encoded by peg.884.

Genes: peg.2623, peg.2624, peg.1563, peg.1788, peg.4333, peg.4470, peg.855, peg.1581, peg.1589, peg.1590, peg.884, peg.1588, peg.2250, peg.4826, peg.3452, peg.4640, peg.1587, peg.1586

Subsystem: TCA Cycle